A KEGG organism pathway
Organism: Halorubrum sp. PV6 (Prokaryotes > Archaea > Methanobacteriota > Halorubrum)
Genes are placed on KEGG's reference pathway by orthology. The organism may not use every step.
Only part of this genome's gene assignments is listed here. (part 2 of 2)

[Further reactions]
- Maleamate <=> Maleic acid. Maleic acid + Ammonia <=> Maleamate + H2O (R03540, EC 3.5.1.107). Catalysed by maleamate amidohydrolase: DOS48_11135.
- Maleic acid <=> Fumarate (R01087, EC 5.2.1.1). Catalysed by maleate isomerase: DOS48_08160.
- (2R)-3-Sulfolactate <=> 3-Sulfopyruvate. (2R)-3-Sulfolactate + NAD+ <=> 3-Sulfopyruvate + NADH + H+ (R07136, EC 1.1.1.37). Catalysed by malate dehydrogenase: DOS48_13275.
- L-Aspartate <=> 4-Phospho-L-aspartate. ATP + L-Aspartate <=> ADP + 4-Phospho-L-aspartate (R00480, EC 2.7.2.4). Catalysed by aspartate kinase: DOS48_13660.
- 4-Phospho-L-aspartate <=> L-Aspartate 4-semialdehyde. L-Aspartate 4-semialdehyde + Orthophosphate + NADP+ <=> 4-Phospho-L-aspartate + NADPH + H+ (R02291, EC 1.2.1.11). Catalysed by aspartate-semialdehyde dehydrogenase: asd (DOS48_08580).
- (S)-Malate <=> Pyruvate + CO2. (S)-Malate + NADP+ <=> Pyruvate + CO2 + NADPH + H+ (R00216, EC 1.1.1.40). Catalysed by malate dehydrogenase (oxaloacetate-decarboxylating)(NADP+): DOS48_07340.
- 3'-Phosphoadenylyl sulfate <=> Sulfite. Thioredoxin + 3'-Phosphoadenylyl sulfate <=> Thioredoxin disulfide + Sulfite + Adenosine 3',5'-bisphosphate (R02021, EC 1.8.4.8). Catalysed by phosphoadenosine phosphosulfate reductase: DOS48_04900.
- 2-Oxo-2,3-dihydrofuran-5-acetate <=> 3-Oxoadipate. 2-Oxo-2,3-dihydrofuran-5-acetate + H2O <=> 3-Oxoadipate (R02991, EC 3.1.1.24). Catalysed by 3-oxoadipate enol-lactonase: DOS48_03415.
- Nitrite <=> Ammonia. Ammonia + 2 H2O + 6 Oxidized ferredoxin <=> Nitrite + 6 Reduced ferredoxin + 6 H+ (R00790, EC 1.7.7.1). Catalysed by ferredoxin-nitrite reductase: DOS48_03825.
- Thiosulfate <=> Tetrathionate. 2 Thiosulfate + Decylubiquinone <=> Tetrathionate + Decylubiquinol (R07177, EC 1.8.5.2). Catalysed by thiosulfate dehydrogenase (quinone) large subunit: DOS48_03975, DOS48_05550, DOS48_07130.
- Acetaldehyde <=> Acetate. Acetaldehyde + NAD+ + H2O <=> Acetate + NADH + H+ (R00710, EC 1.2.1.3). Catalysed by aldehyde dehydrogenase (NAD+): DOS48_04755, DOS48_13925, DOS48_13985.
- Acetate <=> Acetyl-CoA. ATP + Acetate + CoA <=> ADP + Acetyl-CoA + Orthophosphate (R00229, EC 6.2.1.13). Catalysed by acetate---CoA ligase (ADP-forming): DOS48_01765.
- Pyruvate <=> Phosphoenolpyruvate. ATP + Pyruvate <=> ADP + Phosphoenolpyruvate (R00200, EC 2.7.1.40). Catalysed by pyruvate kinase: pyk (DOS48_02680).
- Phosphoenolpyruvate <=> Enolpyruvoyl-2-diphospho-5'-guanosine. Phosphoenolpyruvate + GTP <=> Enolpyruvoyl-2-diphospho-5'-guanosine + Diphosphate (R12646, EC 2.7.7.105). Catalysed by 2-phospho-L-lactate/phosphoenolpyruvate guanylyltransferase: cofC.
- Enolpyruvoyl-2-diphospho-5'-guanosine + 7,8-Didemethyl-8-hydroxy-5-deazariboflavin <=> Dehydro coenzyme F420-0. Enolpyruvoyl-2-diphospho-5'-guanosine + 7,8-Didemethyl-8-hydroxy-5-deazariboflavin <=> GMP + Dehydro coenzyme F420-0 (R12648, EC 2.7.8.28). Catalysed by LPPG:FO 2-phospho-L-lactate transferase: DOS48_11785.
- Pyruvate <=> Acetyl-CoA. Pyruvate + CoA + NAD+ <=> Acetyl-CoA + CO2 + NADH + H+ (R00209, EC 1.2.1.104). Catalysed by pyruvate dehydrogenase E1 component subunit alpha: pdhA (DOS48_00715), DOS48_03460; pyruvate dehydrogenase E1 component subunit beta: DOS48_00720; dihydrolipoyl dehydrogenase: lpdA (DOS48_00730); pyruvate dehydrogenase E2 component (dihydrolipoyllysine-residue acetyltransferase): DOS48_00725.
- Succinate semialdehyde <=> Succinate. Succinate semialdehyde + NAD+ + H2O <=> Succinate + NADH + H+ (R00713, EC 1.2.1.16). Catalysed by succinate-semialdehyde dehydrogenase / glutarate-semialdehyde dehydrogenase: gabD2.
- Succinate semialdehyde <=> Succinate. Succinate semialdehyde + NADP+ + H2O <=> Succinate + NADPH + H+ (R00714, EC 1.2.1.16, 1.2.1.79). Catalysed by succinate-semialdehyde dehydrogenase / glutarate-semialdehyde dehydrogenase: gabD2.
- (S)-3-Hydroxybutanoyl-CoA <=> Acetoacetyl-CoA. (S)-3-Hydroxybutanoyl-CoA + NADP+ <=> Acetoacetyl-CoA + NADPH + H+ (R01976, EC 1.1.1.157). Catalysed by 3-hydroxybutyryl-CoA dehydrogenase: DOS48_12440, DOS48_13890.
- L-Glutamate <=> L-Glutamine. 2 L-Glutamate + 2 Oxidized ferredoxin <=> L-Glutamine + 2-Oxoglutarate + 2 Reduced ferredoxin + 2 H+ (R00021, EC 1.4.7.1). Catalysed by glutamate synthase (ferredoxin): DOS48_03595.
- L-Glutamate <=> 2-Oxoglutarate. L-Glutamate + NAD+ + H2O <=> 2-Oxoglutarate + Ammonia + NADH + H+ (R00243, EC 1.4.1.3). Catalysed by glutamate dehydrogenase (NAD(P)+): DOS48_04190, DOS48_04485.
- 2-Oxoglutarate <=> Succinyl-CoA. 2-Oxoglutarate + CoA + NAD+ <=> Succinyl-CoA + CO2 + NADH + H+ (R08549, EC 1.2.1.105). Catalysed by dihydrolipoyl dehydrogenase: lpdA.
- 4-Aminobutanoate <=> Succinate semialdehyde. 4-Aminobutanoate + 2-Oxoglutarate <=> Succinate semialdehyde + L-Glutamate (R01648, EC 2.6.1.19). Catalysed by 4-aminobutyrate aminotransferase: DOS48_10965.
- L-Glutamate <=> L-Glutamyl-tRNA(Glu). tRNA(Glu) + L-Glutamate + ATP <=> L-Glutamyl-tRNA(Glu) + Diphosphate + AMP (R05578, EC 6.1.1.17). Catalysed by glutamyl-tRNA synthetase: DOS48_11725.
- L-Glutamyl-tRNA(Glu) <=> (S)-4-Amino-5-oxopentanoate. L-Glutamyl-tRNA(Glu) + NADPH + H+ <=> (S)-4-Amino-5-oxopentanoate + tRNA(Glu) + NADP+ (R04109, EC 1.2.1.70). Catalysed by glutamyl-tRNA reductase: DOS48_10285.
- (S)-4-Amino-5-oxopentanoate <=> 5-Aminolevulinate. 5-Aminolevulinate <=> (S)-4-Amino-5-oxopentanoate (R02272, EC 5.4.3.8). Catalysed by glutamate-1-semialdehyde 2,1-aminomutase: DOS48_13155.
- 5-Aminolevulinate <=> Porphobilinogen. 2 5-Aminolevulinate <=> Porphobilinogen + 2 H2O (R00036, EC 4.2.1.24). Catalysed by porphobilinogen synthase: DOS48_00070.
- Porphobilinogen <=> Hydroxymethylbilane. 4 Porphobilinogen + H2O <=> Hydroxymethylbilane + 4 Ammonia (R00084, EC 2.5.1.61). Catalysed by hydroxymethylbilane synthase: hemC (DOS48_11325).
- Hydroxymethylbilane <=> Uroporphyrinogen III. Hydroxymethylbilane <=> Uroporphyrinogen III + H2O (R03165, EC 4.2.1.75). Catalysed by uroporphyrinogen-III synthase: DOS48_11335.
- Uroporphyrinogen III <=> Precorrin 2. 2 S-Adenosyl-L-methionine + Uroporphyrinogen III <=> 2 S-Adenosyl-L-homocysteine + Precorrin 2 (R03194, EC 2.1.1.107). Catalysed by uroporphyrin-III C-methyltransferase: cobA (DOS48_11330).
- Isocitrate <=> Glyoxylate. Isocitrate <=> Succinate + Glyoxylate (R00479, EC 4.1.3.1). Catalysed by isocitrate/methylisocitrate lyase: DOS48_10385.
- 3-Phospho-D-glycerate <=> 3-Phosphonooxypyruvate. 3-Phospho-D-glycerate + NAD+ <=> 3-Phosphonooxypyruvate + NADH + H+ (R01513, EC 1.1.1.95). Catalysed by D-3-phosphoglycerate dehydrogenase / 2-oxoglutarate reductase: DOS48_01930, DOS48_13545.
- Glycerone phosphate <=> Methylglyoxal. Glycerone phosphate <=> Methylglyoxal + Orthophosphate (R01016, EC 4.2.3.3). Catalysed by methylglyoxal synthase: DOS48_05760.
- D-Ribose 5-phosphate <=> 5-Phospho-alpha-D-ribose 1-diphosphate. ATP + D-Ribose 5-phosphate <=> AMP + 5-Phospho-alpha-D-ribose 1-diphosphate (R01049, EC 2.7.6.1). Catalysed by ribose-phosphate pyrophosphokinase: DOS48_10955.
- Hydrogen sulfide + O-Acetyl-L-serine <=> Acetate + L-Cysteine. O-Acetyl-L-serine + Hydrogen sulfide <=> L-Cysteine + Acetate (R00897, EC 2.5.1.47). Catalysed by cysteine synthase: DOS48_06485.
- L-Serine <=> 5,10-Methylenetetrahydromethanopterin. L-Serine + 5,6,7,8-Tetrahydromethanopterin <=> 5,10-Methylenetetrahydromethanopterin + Glycine + H2O (R09099, EC 2.1.2.1). Catalysed by glycine hydroxymethyltransferase: DOS48_10625.
- 2-Phospho-D-glycerate <=> 3-Phospho-D-glycerate (R01518, EC 5.4.2.12). Catalysed by 2,3-bisphosphoglycerate-independent phosphoglycerate mutase: DOS48_08905.
- alpha-D-Glucose 6-phosphate <=> beta-D-Fructose 6-phosphate (R02740, EC 5.3.1.9). Catalysed by glucose-6-phosphate isomerase: DOS48_11480.
- Formate <=> CO2. Formate + Coenzyme F420 <=> CO2 + Reduced coenzyme F420 (R10797, EC 1.17.98.3). Catalysed by formate dehydrogenase (coenzyme F420) alpha subunit: DOS48_05995.
- L-Aspartate 4-semialdehyde <=> (2S,4S)-4-Hydroxy-2,3,4,5-tetrahydrodipicolinate. L-Aspartate 4-semialdehyde + Pyruvate <=> (2S,4S)-4-Hydroxy-2,3,4,5-tetrahydrodipicolinate + H2O (R10147, EC 4.3.3.7). Catalysed by 4-hydroxy-tetrahydrodipicolinate synthase: DOS48_02645, DOS48_03180.
- 3-Oxopimeloyl-CoA <=> Glutaryl-CoA. 3-Oxopimeloyl-CoA + CoA <=> Glutaryl-CoA + Acetyl-CoA (R05586, EC 2.3.1.16). Catalysed by acetyl-CoA acyltransferase: DOS48_08900, DOS48_13895.
- Ammonia <=> L-Glutamine. ATP + L-Glutamate + Ammonia <=> ADP + Orthophosphate + L-Glutamine (R00253, EC 6.3.1.2). Catalysed by glutamine synthetase: glnA (DOS48_12025).
- Hydrogen sulfide <=> Polysulfide. n Hydrogen sulfide + n Quinone <=> Polysulfide + n Hydroquinone (R10152, EC 1.8.5.4). Catalysed by sulfide:quinone oxidoreductase: DOS48_10775, DOS48_12230.
- Thiosulfate <=> Sulfite. Thiosulfate + Cyanide ion <=> Sulfite + Thiocyanate (R01931, EC 2.8.1.1). Catalysed by thiosulfate/3-mercaptopyruvate sulfurtransferase: DOS48_08330, DOS48_10810.
- UDP-glucose <=> UDP-glucuronate. UDP-glucose + H2O + 2 NAD+ <=> UDP-glucuronate + 2 NADH + 2 H+ (R00286, EC 1.1.1.22). Catalysed by UDPglucose 6-dehydrogenase: DOS48_04880.
- O-Phospho-L-serine <=> L-Serine. O-Phospho-L-serine + H2O <=> L-Serine + Orthophosphate (R00582, EC 3.1.3.3). Catalysed by phosphoserine phosphatase: serB (DOS48_13590).
- D-Fructose 1-phosphate <=> Glycerone phosphate. D-Fructose 1-phosphate <=> Glycerone phosphate + D-Glyceraldehyde (R02568, EC 4.1.2.13). Catalysed by fructose-bisphosphate aldolase, class I: DOS48_12435; fructose-bisphosphate aldolase / 2-amino-3,7-dideoxy-D-threo-hept-6-ulosonate synthase: DOS48_06125.
- beta-D-Glucose <=> D-Glucono-1,5-lactone. beta-D-Glucose + NAD+ <=> D-Glucono-1,5-lactone + NADH + H+ (R01520, EC 1.1.1.47). Catalysed by glucose 1-dehydrogenase: DOS48_05560, DOS48_10025.
- beta-D-Glucose <=> D-Glucono-1,5-lactone. beta-D-Glucose + NADP+ <=> D-Glucono-1,5-lactone + NADPH + H+ (R01521, EC 1.1.1.47). Catalysed by glucose 1-dehydrogenase: DOS48_05560, DOS48_10025.
- beta-D-Glucose <=> beta-D-Glucose 6-phosphate. ATP + beta-D-Glucose <=> ADP + beta-D-Glucose 6-phosphate (R01600, EC 2.7.1.2). Catalysed by glucokinase: DOS48_00220.
- alpha-D-Glucose <=> alpha-D-Glucose 6-phosphate. ATP + alpha-D-Glucose <=> ADP + alpha-D-Glucose 6-phosphate (R01786, EC 2.7.1.2). Catalysed by glucokinase: DOS48_00220.
- D-Glucose 1-phosphate <=> alpha-D-Glucose 6-phosphate (R00959, EC 5.4.2.2). Catalysed by phosphomannomutase / phosphoglucomutase: glmM (DOS48_11345).
- Benzoyl phosphate <=> Benzoate. Benzoyl phosphate + H2O <=> Benzoate + Orthophosphate (R01421, EC 3.6.1.7). Catalysed by acylphosphatase: DOS48_07510.
- Pyridoxine <=> Pyridoxal. Pyridoxine + NADP+ <=> Pyridoxal + NADPH + H+ (R01708, EC 1.1.1.65). Catalysed by pyridoxine 4-dehydrogenase: DOS48_06350.
- L-Homoserine <=> O-Phospho-L-homoserine. ATP + L-Homoserine <=> ADP + O-Phospho-L-homoserine (R01771, EC 2.7.1.39). Catalysed by homoserine kinase: DOS48_11635.
- O-Phospho-L-homoserine <=> L-Threonine. O-Phospho-L-homoserine + H2O <=> L-Threonine + Orthophosphate (R01466, EC 4.2.3.1). Catalysed by threonine synthase: DOS48_01855, DOS48_03470, DOS48_11915, DOS48_13540.
- L-Threonine <=> Glycine. L-Threonine <=> Glycine + Acetaldehyde (R00751, EC 4.1.2.48). Catalysed by threonine aldolase: DOS48_06155.
- L-Homoserine <=> L-Aspartate 4-semialdehyde. L-Homoserine + NAD+ <=> L-Aspartate 4-semialdehyde + NADH + H+ (R01773, EC 1.1.1.3). Catalysed by homoserine dehydrogenase: DOS48_00785.
- L-Homoserine <=> L-Aspartate 4-semialdehyde. L-Homoserine + NADP+ <=> L-Aspartate 4-semialdehyde + NADPH + H+ (R01775, EC 1.1.1.3). Catalysed by homoserine dehydrogenase: DOS48_00785.
- L-Homoserine <=> O-Succinyl-L-homoserine. Succinyl-CoA + L-Homoserine <=> CoA + O-Succinyl-L-homoserine (R01777, EC 2.3.1.46). Catalysed by homoserine O-acetyltransferase/O-succinyltransferase: metX (DOS48_12890).
- N-Succinyl-LL-2,6-diaminoheptanedioate <=> LL-2,6-Diaminoheptanedioate. N-Succinyl-LL-2,6-diaminoheptanedioate + H2O <=> Succinate + LL-2,6-Diaminoheptanedioate (R02734, EC 3.5.1.18). Catalysed by succinyl-diaminopimelate desuccinylase: DOS48_03205, DOS48_12270.
- LL-2,6-Diaminoheptanedioate <=> meso-2,6-Diaminoheptanedioate (R02735, EC 5.1.1.7). Catalysed by diaminopimelate epimerase: dapF (DOS48_03200).
- meso-2,6-Diaminoheptanedioate <=> L-Lysine. meso-2,6-Diaminoheptanedioate <=> L-Lysine + CO2 (R00451, EC 4.1.1.20). Catalysed by diaminopimelate decarboxylase: lysA (DOS48_03195).
- 3-Hydroxy-3-(4-methylpent-3-en-1-yl)glutaryl-CoA <=> 7-Methyl-3-oxo-6-octenoyl-CoA. 3-Hydroxy-3-(4-methylpent-3-en-1-yl)glutaryl-CoA <=> 7-Methyl-3-oxo-6-octenoyl-CoA + Acetate (R08090, EC 4.1.3.4). Catalysed by hydroxymethylglutaryl-CoA lyase: DOS48_11120.
- 7-Methyl-3-oxo-6-octenoyl-CoA <=> 5-Methylhex-4-enoyl-CoA + Acetyl-CoA. 7-Methyl-3-oxo-6-octenoyl-CoA + CoA <=> 5-Methylhex-4-enoyl-CoA + Acetyl-CoA (R08091, EC 2.3.1.16). Catalysed by acetyl-CoA acyltransferase: DOS48_08900, DOS48_13895.
- 5-Methyl-3-oxo-4-hexenoyl-CoA <=> 3-Methylcrotonyl-CoA. 5-Methyl-3-oxo-4-hexenoyl-CoA + CoA <=> 3-Methylcrotonyl-CoA + Acetyl-CoA (R08095, EC 2.3.1.16). Catalysed by acetyl-CoA acyltransferase: DOS48_08900, DOS48_13895.
- 2,3,4,5-Tetrahydrodipicolinate <=> (2S,4S)-4-Hydroxy-2,3,4,5-tetrahydrodipicolinate. 2,3,4,5-Tetrahydrodipicolinate + NAD+ + H2O <=> (2S,4S)-4-Hydroxy-2,3,4,5-tetrahydrodipicolinate + NADH + H+ (R04198, EC 1.17.1.8). Catalysed by 4-hydroxy-tetrahydrodipicolinate reductase: dapB (DOS48_03185).
- 2,3,4,5-Tetrahydrodipicolinate <=> (2S,4S)-4-Hydroxy-2,3,4,5-tetrahydrodipicolinate. 2,3,4,5-Tetrahydrodipicolinate + NADP+ + H2O <=> (2S,4S)-4-Hydroxy-2,3,4,5-tetrahydrodipicolinate + NADPH + H+ (R04199, EC 1.17.1.8). Catalysed by 4-hydroxy-tetrahydrodipicolinate reductase: dapB.
- 2,3,4,5-Tetrahydrodipicolinate <=> N-Succinyl-2-L-amino-6-oxoheptanedioate. Succinyl-CoA + 2,3,4,5-Tetrahydrodipicolinate + H2O <=> CoA + N-Succinyl-2-L-amino-6-oxoheptanedioate (R04365, EC 2.3.1.117). Catalysed by 2,3,4,5-tetrahydropyridine-2,6-dicarboxylate N-succinyltransferase: DOS48_03190.
- Chloroacetaldehyde <=> Chloroacetic acid. Chloroacetaldehyde + NAD+ + H2O <=> Chloroacetic acid + NADH + H+ (R05286, EC 1.2.1.3). Catalysed by aldehyde dehydrogenase (NAD+): DOS48_04755, DOS48_13925, DOS48_13985.
- Chloroacetic acid <=> Glycolate. Chloroacetic acid + H2O <=> Glycolate + Hydrochloric acid (R05287, EC 3.8.1.2). Catalysed by 2-haloacid dehalogenase: DOS48_12740.
- trans-3-Chloroallyl aldehyde <=> trans-3-Chloroacrylic acid. trans-3-Chloroallyl aldehyde + H2O <=> trans-3-Chloroacrylic acid + 2 H+ (R05237, EC 1.2.1.3). Catalysed by aldehyde dehydrogenase (NAD+): DOS48_04755, DOS48_13925, DOS48_13985.
- cis-3-Chloroallyl aldehyde <=> cis-3-Chloroacrylic acid. cis-3-Chloroallyl aldehyde + H2O <=> cis-3-Chloroacrylic acid + 2 H+ (R05238, EC 1.2.1.3). Catalysed by aldehyde dehydrogenase (NAD+): DOS48_04755, DOS48_13925, DOS48_13985.
- Benzoylacetyl-CoA <=> Benzoyl-CoA. Benzoylacetyl-CoA + CoA <=> Benzoyl-CoA + Acetyl-CoA (R05506, EC 2.3.1.16). Catalysed by acetyl-CoA acyltransferase: DOS48_08900, DOS48_13895.
- 2,4-Diamino-6-nitrotoluene <=> 2,4-Diamino-6-hydroxylaminotoluene (R08034, EC 1.2.7.1). Catalysed by pyruvate ferredoxin oxidoreductase alpha subunit: DOS48_03680; pyruvate ferredoxin oxidoreductase beta subunit: DOS48_03685.
- Links (R)-(+)-Citronellal and Citronellate. (R)-(+)-Citronellal + NAD+ + H2O <=> Citronellate + NADH + H+ (R08087, EC 1.2.1.-). Catalysed by citronellol/citronellal dehydrogenase: DOS48_11920.
- Links (S)-(-)-Citronellal and Citronellate. (S)-(-)-Citronellal + NAD+ + H2O <=> Citronellate + NADH + H+ (R08096, EC 1.2.1.-). Catalysed by citronellol/citronellal dehydrogenase: DOS48_11920.
- Links beta-Citronellol and (R)-(+)-Citronellal. beta-Citronellol + NAD+ <=> (R)-(+)-Citronellal + NADH + H+ (R10125, EC 1.1.1.-). Catalysed by citronellol/citronellal dehydrogenase: DOS48_11920.
- Links (-)-Citronellol and (S)-(-)-Citronellal. (-)-Citronellol + NAD+ <=> (S)-(-)-Citronellal + NADH + H+ (R10126, EC 1.1.1.-). Catalysed by citronellol/citronellal dehydrogenase: DOS48_11920.
- 3,24-Dioxocholest-4-en-26-oyl-CoA <=> 3-Oxochol-4-en-24-oyl-CoA. 3,24-Dioxocholest-4-en-26-oyl-CoA + CoA <=> 3-Oxochol-4-en-24-oyl-CoA + Propanoyl-CoA (R13467, EC 2.3.1.16). Catalysed by acetyl-CoA acyltransferase: DOS48_08900, DOS48_13895.
- 3,22-Dioxochol-4-en-24-oyl-CoA <=> 3-Oxopregnene-20-carboxyl-CoA. 3,22-Dioxochol-4-en-24-oyl-CoA + CoA <=> 3-Oxopregnene-20-carboxyl-CoA + Acetyl-CoA (R13471, EC 2.3.1.16). Catalysed by acetyl-CoA acyltransferase: DOS48_08900, DOS48_13895.
- 3-[(3aS,4S,5R,7aS)-5-Hydroxy-7a-methyl-1-oxooctahydro-1H-inden-4-yl]-3-oxopropanoyl-CoA <=> (3aS,4S,5R,7aS)-5-Hydroxy-7a-methyl-1-oxooctahydro-1H-indene-4-carboxyl-CoA + Acetyl-CoA. 3-[(3aS,4S,5R,7aS)-5-Hydroxy-7a-methyl-1-oxooctahydro-1H-inden-4-yl]-3-oxopropanoyl-CoA + CoA <=> (3aS,4S,5R,7aS)-5-Hydroxy-7a-methyl-1-oxooctahydro-1H-indene-4-carboxyl-CoA + Acetyl-CoA (R13479, EC 2.3.1.16). Catalysed by acetyl-CoA acyltransferase: DOS48_08900, DOS48_13895.
- 9-Carboxy-6-methyl-3,7-dioxononanoyl-CoA <=> 7-Carboxy-4-methyl-5-oxoheptanoyl-CoA. 9-Carboxy-6-methyl-3,7-dioxononanoyl-CoA + CoA <=> 7-Carboxy-4-methyl-5-oxoheptanoyl-CoA + Acetyl-CoA (R13483, EC 2.3.1.16). Catalysed by acetyl-CoA acyltransferase: DOS48_08900, DOS48_13895.

[Other genes on the map]
- DOS48_04160: glucose dehydrogenase [K22969; EC 1.1.1.47]
- DOS48_10610: cupin domain-containing protein [K26933; EC 4.2.99.25]

This pathway is Microbial metabolism in diverse environments - Halorubrum sp. PV6.
KEGG pathway halp01120

[Modules complete in this genome]
- F420 biosynthesis, archaea (M00378)
- CAM (Crassulacean acid metabolism), dark (M00168)
- Semi-phosphorylative Entner-Doudoroff pathway, gluconate => glycerate-3P (M00308)
